Cardiolipin Biosynthesis CL(i-13:0/i-21:0/i-17:0/i-13:0) (SMP0060044, PW060990)

Organism: Homo sapiens
Category: Disease

Summary:
Cardiolipin (CL) is an important component of the inner mitochondrial membrane where it constitutes about 20% of the total lipid composition. It is essential for the optimal function of numerous enzymes that are involved in mitochondrial energy metabolism. (Wikipedia) Cardiolipin biosynthesis occurs mainly in the mitochondria, but there also exists an alternative synthesis route for CDP-diacylglycerol that takes place in the endoplasmic reticulum. This second route may supplement this pathway. All membrane-localized enzymes are coloured dark green in the image. First, dihydroxyacetone phosphate (or glycerone phosphate) from glycolysis is used by the cytosolic enzyme glycerol-3-phosphate dehydrogenase [NAD(+)] to synthesize sn-glycerol 3-phosphate. Second, the mitochondrial outer membrane enzyme glycerol-3-phosphate acyltransferase esterifies an acyl-group to the sn-1 position of sn-glycerol 3-phosphate to form 1-acyl-sn-glycerol 3-phosphate (lysophosphatidic acid or LPA). Third, the enzyme 1-acyl-sn-glycerol-3-phosphate acyltransferase converts LPA into phosphatidic acid (PA or 1,2-diacyl-sn-glycerol 3-phosphate) by esterifying an acyl-group to the sn-2 position of the glycerol backbone. PA is then transferred to the inner mitochondrial membrane to continue cardiolipin synthesis. Fourth, magnesium-dependent phosphatidate cytidylyltransferase catalyzes the conversion of PA into CDP-diacylglycerol. Fifth, CDP-diacylglycerol--glycerol-3-phosphate 3-phosphatidyltransferase synthesizes phosphatidylglycerophosphate (PGP). Sixth, phosphatidylglycerophosphatase and protein-tyrosine phosphatase dephosphorylates PGP to form phosphatidylglycerol (PG). Last, cardiolipin synthase catalyzes the synthesis of cardiolipin by transferring a phosphatidyl group from a second CDP-diacylglycerol to PG. It requires a divalent metal cation cofactor. Newly synthesized cardiolipins undergo remodeling, a process carried out by the enzyme tafazzin. A mutated tafazzin gene disrupts this post-synthetic remodeling and causes Barth syndrome (BTHS), an X-linked human disease (PMID: 16973164). BTHS patients seem to lack acyl specificity and consequently, many potential cardiolipin species can exist (PMID: 16226238).

Proteins:
Phosphatidate cytidylyltransferase 2 (CDS2, O95674); Cardiolipin synthase (CRLS1, Q9UJA2); CDP-diacylglycerol--glycerol-3-phosphate 3-phosphatidyltransferase, mitochondrial (PGS1, Q32NB8); Glycerol-3-phosphate acyltransferase 1, mitochondrial (GPAM, Q9HCL2); Glycerol-3-phosphate dehydrogenase [NAD(+)], cytoplasmic (GPD1, P21695); Phosphatidylglycerophosphatase and protein-tyrosine phosphatase 1 (PTPMT1, Q8WUK0); 1-acyl-sn-glycerol-3-phosphate acyltransferase epsilon (AGPAT5, Q9NUQ2)

Metabolites:
CDP-DG(i-13:0/i-21:0); CDP-DG(i-17:0/i-13:0); CL(i-13:0/i-21:0/i-17:0/i-13:0); Coenzyme A; Cytidine monophosphate; Cytidine triphosphate; Dihydroxyacetone phosphate; Glycerol 3-phosphate; Hydrogen Ion; Isoheneicosanoyl-CoA; Isotridecanoyl-CoA; LPA(i-13:0/0:0); NAD; NADH; PA(i-13:0/i-21:0); PG(i-13:0/i-21:0); PGP(i-13:0/i-21:0); Phosphate; Pyrophosphate; Water

Steps:
1. NADH + Dihydroxyacetone phosphate + Hydrogen Ion => NAD + Glycerol 3-phosphate; catalysed by Glycerol-3-phosphate dehydrogenase [NAD(+)], cytoplasmic (GPD1)
2. Isotridecanoyl-CoA + Glycerol 3-phosphate => Coenzyme A + LPA(i-13:0/0:0); catalysed by Glycerol-3-phosphate acyltransferase 1, mitochondrial (GPAM)
3. LPA(i-13:0/0:0) + Isoheneicosanoyl-CoA => Coenzyme A + PA(i-13:0/i-21:0); catalysed by 1-acyl-sn-glycerol-3-phosphate acyltransferase epsilon (AGPAT5)
4. Cytidine triphosphate + PA(i-13:0/i-21:0) => CDP-DG(i-13:0/i-21:0) + Pyrophosphate; catalysed by Phosphatidate cytidylyltransferase 2 (CDS2); EC 2.7.7.41
5. CDP-DG(i-13:0/i-21:0) + Glycerol 3-phosphate => Cytidine monophosphate + PGP(i-13:0/i-21:0); catalysed by CDP-diacylglycerol--glycerol-3-phosphate 3-phosphatidyltransferase, mitochondrial (PGS1); EC 2.7.8.5
6. PGP(i-13:0/i-21:0) + Water => PG(i-13:0/i-21:0) + Phosphate; catalysed by Phosphatidylglycerophosphatase and protein-tyrosine phosphatase 1 (PTPMT1)
7. PG(i-13:0/i-21:0) + CDP-DG(i-17:0/i-13:0) => Cytidine monophosphate + CL(i-13:0/i-21:0/i-17:0/i-13:0); catalysed by Cardiolipin synthase (CRLS1)

Linked pathways:
Glycolysis via Dihydroxyacetone phosphate

References:
PMID 16678169, PMID 21173190, PMID 22409430, PMID 18238778, PMID 16460752, PMID 24549054, PMID 7772607, PMID 14702039, PMID 17974005